Cardiolipin Biosynthesis CL(16:0/18:1(9Z)/20:4(5Z,8Z,11Z,14Z)/18:0) (SMP0637157)

Organism: Rattus norvegicus
Category: Metabolite Pathway / Metabolic
Propagated by homology from SMP0206283

Summary
Cardiolipin (CL) is an important component of the inner mitochondrial membrane where it constitutes about 20% of the total lipid composition. It is essential for the optimal function of numerous enzymes that are involved in mitochondrial energy metabolism (Wikipedia). Cardiolipin biosynthesis occurs mainly in the mitochondria, but there also exists an alternative synthesis route for CDP-diacylglycerol that takes place in the endoplasmic reticulum. This second route may supplement this pathway. All membrane-localized enzymes are coloured dark green in the image. First, dihydroxyacetone phosphate (or glycerone phosphate) from glycolysis is used by the cytosolic enzyme glycerol-3-phosphate dehydrogenase [NAD(+)] to synthesize sn-glycerol 3-phosphate. Second, the mitochondrial outer membrane enzyme glycerol-3-phosphate acyltransferase esterifies an acyl-group to the sn-1 position of sn-glycerol 3-phosphate to form 1-acyl-sn-glycerol 3-phosphate (lysophosphatidic acid or LPA). Third, the enzyme 1-acyl-sn-glycerol-3-phosphate acyltransferase converts LPA into phosphatidic acid (PA or 1,2-diacyl-sn-glycerol 3-phosphate) by esterifying an acyl-group to the sn-2 position of the glycerol backbone. PA is then transferred to the inner mitochondrial membrane to continue cardiolipin synthesis. Fourth, magnesium-dependent phosphatidate cytidylyltransferase catalyzes the conversion of PA into CDP-diacylglycerol. Fifth, CDP-diacylglycerol--glycerol-3-phosphate 3-phosphatidyltransferase synthesizes phosphatidylglycerophosphate (PGP). Sixth, phosphatidylglycerophosphatase and protein-tyrosine phosphatase dephosphorylates PGP to form phosphatidylglycerol (PG). Last, cardiolipin synthase catalyzes the synthesis of cardiolipin by transferring a phosphatidyl group from a second CDP-diacylglycerol to PG. It requires a divalent metal cation cofactor.

References
PMID 15057822, PMID 22673903, PMID 15489334, PMID 15632090